NAD metabolism in Leyella stercorea DSM 18206
Subsystem of Prevotella_stercorea_DSM_18206 (opencobra/cobratoolbox), a genome-scale metabolic model of Leyella stercorea DSM 18206. It holds 17 reactions and 10 genes.

1. L-aspartate oxidase, EC 1.4.3.16, 1.4.3.2
   Water + L-aspartate(1-) + O2 => Ammonium + Hydrogen peroxide + Oxaloacetate  (cytosol)
   Genes: g.23116.CDS.709

2. L-aspartate oxidase, EC 1.5.99
   Fumarate + L-aspartate(1-) => proton + Iminoaspartate + Succinate  (cytosol)

3. quinolinate synthase, EC 2.5.1.72
   Dihydroxyacetone phosphate + Iminoaspartate => 2 Water + hydrogenphosphate + quinolinate(2-)  (cytosol)
   Genes: g.23116.CDS.1492

4. nicotinate-nucleotide diphosphorylase (carboxylating), EC 2.4.2.19
   2 proton + 5-Phospho-alpha-D-ribose 1-diphosphate + quinolinate(2-) => carbon dioxide + Diphosphate + Nicotinate D-ribonucleotide  (cytosol)
   Genes: g.23116.CDS.1321

5. nicotinate-nucleotide adenylyltransferase, EC 2.7.7.1, 2.7.7.18
   proton + ATP + Nicotinate D-ribonucleotide => Diphosphate + Deamino-NAD+  (cytosol)
   Genes: g.23116.CDS.2404

6. NAD synthase (nh3), EC 6.3.1.5, 6.3.5.1
   ATP + Ammonium + Deamino-NAD+ => proton + AMP + Diphosphate + Nicotinamide adenine dinucleotide  (cytosol)
   Genes: g.23116.CDS.1995

7. NAD synthase (glutamine-hydrolysing), EC 6.3.5.1
   Water + ATP + L-glutamine + Deamino-NAD+ => proton + L-glutamate(1-) + AMP + Diphosphate + Nicotinamide adenine dinucleotide  (cytosol)
   Genes: g.23116.CDS.1995

8. Nicotinate-nucleotide dimethylbenzimidazole phosphoribosyltransferase, EC 2.4.2.21
   Nicotinate D-ribonucleotide + 5,6-Dimethylbenzimidazole => proton + Nicotinate + N1-(5-Phospho-alpha-D-ribosyl)-5,6-dimethylbenzimidazole  (cytosol)

9. NAPRTase, EC 2.4.2.11
   proton + 5-Phospho-alpha-D-ribose 1-diphosphate + Nicotinate => Diphosphate + Nicotinate D-ribonucleotide  (cytosol)

10. Nicotinate D-ribonucleotide phosphohydrolase, EC 3.1.3.-, 3.1.3.5
   Water + Nicotinate D-ribonucleotide => hydrogenphosphate + Nicotinate D-ribonucleoside  (cytosol)
   Genes: g.23116.CDS.770 or g.23116.CDS.888

11. nucleotide phosphatase, EC 2.4.2.1
   proton + Nicotinate + alpha-D-Ribose 1-phosphate <=> hydrogenphosphate + Nicotinate D-ribonucleoside  (cytosol)
   Genes: g.23116.CDS.1888 or g.23116.CDS.752

12. L-aspartate oxidase, EC 1.4.3.16
   L-aspartate(1-) + O2 => proton + Hydrogen peroxide + Iminoaspartate  (cytosol)
   Genes: g.23116.CDS.709

13. NAD kinase, EC 2.7.1.23
   ATP + Nicotinamide adenine dinucleotide => proton + Nicotinamide adenine dinucleotide phosphate + ADP  (cytosol)
   Genes: g.23116.CDS.2344

14. NAD kinase (dTTP), EC 2.7.1.23
   Nicotinamide adenine dinucleotide + dTTP => proton + Nicotinamide adenine dinucleotide phosphate + dTDP  (cytosol)
   Genes: g.23116.CDS.2344

15. NAD nucleosidase, EC 3.2.2.5, 3.2.2.6, 3.5.1.-
   Water + Nicotinamide adenine dinucleotide => proton + ADPribose + Nicotinamide  (cytosol)

16. nicotinamidase, EC 3.5.1.19
   Water + Nicotinamide => Ammonium + Nicotinate  (cytosol)

17. purine-nucleoside phosphorylase, EC 2.4.2, 2.4.2.1
   hydrogenphosphate + N-Ribosylnicotinamide <=> proton + Nicotinamide + alpha-D-Ribose 1-phosphate  (cytosol)
   Genes: g.23116.CDS.1888 or g.23116.CDS.752

Genes: g.23116.CDS.709, g.23116.CDS.2344, g.23116.CDS.1995, g.23116.CDS.2404, g.23116.CDS.1321, g.23116.CDS.1888, g.23116.CDS.752, g.23116.CDS.770, g.23116.CDS.888, g.23116.CDS.1492